Carbon fixation in photosynthetic organisms in Gardnerella vaginalis
Subsystem of 2702.191 (emmamglass/bacterialvaginosis_interactions), a genome-scale metabolic model of Gardnerella vaginalis. It holds 3 reactions and 3 genes.
The model file names no subsystems; reactions are grouped by the subsystem or pathway that their identifiers have in BiGG, VMH, KEGG or MetaCyc, so a group may be only a fragment of its pathway.
The model names genes by KEGG entries, such as gvg:HMPREF0421_20576. These are probably homologs, not this organism's own genes.

1. D-fructose-6-phosphate D-erythrose-4-phosphate-lyase (adding phosphate, acetyl-phosphate-forming) (rxn15060_c), EC 4.1.2.22
   6-O-phosphonato-beta-D-fructofuranose + Phosphate => H2O + Acetylphosphate + D-Erythrose4-phosphate  (cytosol)
   Genes: gvg:HMPREF0421_20576

2. Transketolase, Putative (rxn31366_c), EC 2.2.1.1
   D-fructose-6-phosphate + Glyceraldehyde3-phosphate <=> D-Xylulose5-phosphate + D-Erythrose4-phosphate  (cytosol)
   Genes: gvg:HMPREF0421_20791

3. Sedoheptulose 1,7-Bisphosphate D-Glyceraldehyde-3-Phosphate-Lyase (rxn31868_c), EC 4.1.2.-, 4.1.2.13
   Glycerone-phosphate + D-Erythrose4-phosphate <=> Sedoheptulose 1,7-bisphosphate  (cytosol)
   Genes: gvh:HMPREF9231_1338

Genes: gvg:HMPREF0421_20576, gvg:HMPREF0421_20791, gvh:HMPREF9231_1338